Reactions with no subsystem in Bhargavaea cecembensis B C2
Subsystem of EMBL GEMs Bhargavaea cecembensis B C2, a genome-scale metabolic model of Bhargavaea cecembensis B C2. It holds 21 reactions and 15 genes.

- (S)-3-Hydroxydodecanoyl-CoA <=> H2O + Trans Dodec 2 enoyl CoA in the cytosol. 3 hydroxyacyl CoA dehydratase  3 hydroxydodecanoyl CoA, encoded by WP_040224735.1 or WP_040228995.1.
- Reduced FMN + NADP+ => FMN + H+ + NADPH in the cytosol. NAD(P)H-flavin oxidoreductase (EC 1.5.1.39), encoded by WP_040226016.1.
- Oxidized glutathione + 2 H2O <=> 2 Reduced glutathione + Hydrogen peroxide in the extracellular space. Glutathione peroxidase, encoded by WP_040224415.1.
- Acetoacetyl-CoA + H+ + NADH <=> NAD+ + S 3 Hydroxybutyryl CoA in the cytosol. 3 hydroxyacyl CoA dehydrogenase  acetoacetyl CoA, encoded by WP_040224662.1 or WP_040227587.1.
- S 3 Hydroxybutyryl CoA <=> Crotonoyl-CoA + H2O in the cytosol. 3 hydroxyacyl CoA dehydratase  3 hydroxybutanoyl CoA, encoded by WP_040224735.1 or WP_040228995.1.
- 5-Formamido-1-(5-phospho-D-ribosyl)imidazole-4-carboxamide => H2O + IMP in the cytosol. IMP cyclohydrolase (EC 3.5.4.10), encoded by WP_040225036.1.
- 3-Oxohexanoyl-CoA + CoA => Acetyl-CoA + Butanoyl-CoA in the cytosol. 3-ketoacyl-CoA thiolase (EC 2.3.1.9), encoded by WP_040226666.1.
- 3-Oxooctanoyl-CoA + CoA => Acetyl-CoA + Hexanoyl-CoA (n-C6:0CoA) in the cytosol. 3-ketoacyl-CoA thiolase (EC 2.3.1.9), encoded by WP_040226666.1.
- 3-Oxodecanoyl-CoA + CoA => Acetyl-CoA + Octanoyl-CoA (n-C8:0CoA) in the cytosol. 3-ketoacyl-CoA thiolase (EC 2.3.1.9), encoded by WP_040226666.1.
- 3-Oxododecanoyl-CoA + CoA => Acetyl-CoA + Decanoyl-CoA (n-C10:0CoA) in the cytosol. 3-ketoacyl-CoA thiolase (EC 2.3.1.9), encoded by WP_040226666.1.
- 3-Oxotetradecanoyl-CoA + CoA => Acetyl-CoA + Dodecanoyl-CoA (n-C12:0CoA) in the cytosol. 3-ketoacyl-CoA thiolase (EC 2.3.1.9), encoded by WP_040226666.1.
- 3-Oxohexadecanoyl-CoA + CoA => Acetyl-CoA + Tetradecanoyl-CoA (n-C14:0CoA) in the cytosol. 3-ketoacyl-CoA thiolase (EC 2.3.1.9), encoded by WP_040226666.1.
- CoA + NAD+ + 2R 2 Methyl 3 oxopropanoate => CO2 + NADH + Propanoyl-CoA in the cytosol. Methylmalonate semialdehyde dehydrogenase, encoded by WP_040226600.1.
- Nicotinate D-ribonucleotide + Diphosphate <=> H+ + Nicotinate + 5-Phospho-alpha-D-ribose 1-diphosphate in the cytosol. Nicotinate phosphoribosyltransferase, encoded by WP_040225065.1.
- H+ + NADH + O2 => Hydrogen peroxide + NAD+ in the cytosol. NADH oxidase (EC 1.6.3.3), encoded by WP_040227001.1 and WP_082194186.1.
- 3-Phospho-D-glyceroyl phosphate + ADP <=> 3-Phospho-D-glycerate + ATP in the cytosol. Phosphoglycerate kinase, encoded by WP_040224685.1.
- 3-Phospho-D-glycerate <=> D-Glycerate 2-phosphate in the cytosol. Phosphoglycerate mutase (EC 5.4.2.12), encoded by WP_040224684.1.
- 2 Reduced glutathione + S-Sulfo-L-cysteine <=> L-Cysteine + Oxidized glutathione + H+ + Sulfite in the cytosol. SCYSSL, no gene assigned.
- L-Cysteine + O-Succinyl-L-homoserine => H+ + Succinate + L Cystathionine in the cytosol. O succinylhomoserine lyase  L cysteine, encoded by WP_040225071.1.
- H2O + L Cystathionine => L-Homocysteine + Ammonium + Pyruvate in the cytosol. Cystathionine b lyase, no gene assigned.
- 0.000215957 10-Formyltetrahydrofolate + 0.497466 L-Alanine + 0.000215957 S-Adenosyl-L-methionine + 0.286451 L-Arginine + 0.233442 L-Asparagine + 0.233442 L-Aspartate + 52.4155 ATP + 0.00504062 Calcium + 0.00504062 Chloride + 0.000557809 CoA + 9.68419e-05 Co2+ + 0.129292 CTP + 0.000686609 Cu2+ + 0.0886878 L-Cysteine + 0.0253397 DATP + 0.0261638 DCTP + 0.0261638 DGTP + 0.0253397 DTTP + 0.000215957 FAD + 0.00650293 Fe2+ + 0.00756142 Fe3+ + 0.254849 L-Glutamine + 0.254849 L-Glutamate + 0.59329 Glycine + 0.208303 GTP + 47.0666 H2O + 0.0917461 L-Histidine + 0.281354 L-Isoleucine + 0.189029 Potassium + 0.436303 L-Leucine + 0.332324 L-Lysine + 0.148832 L-Methionine + 0.00840103 Magnesium + 0.000215957 5,10-Methylenetetrahydrofolate + 0.000669178 Mn2+ + 9.68419e-05 Menaquinol 8 + 0.00177318 NAD+ + 0.000432883 NADP+ + 0.179414 L-Phenylalanine + 0.214074 L-Proline + 0.000215957 Pyridoxal 5'-phosphate + 0.000215957 Riboflavin + 0.208977 L-Serine + 0.004201 Sulfate + 0.000215957 5,6,7,8-Tetrahydrofolate + 0.000215957 Thiamine diphosphate + 0.245675 L-Threonine + 0.0550478 L-Tryptophan + 0.133541 L-Tyrosine + 0.0968419 Undecaprenyl-diphospho-N-acetylmuramoyl-(N-acetylglucosamine)-L-ala-D-glu-meso-2,6-diaminopimeloyl-D-ala-D-ala + 0.139553 UTP + 0.409798 L-Valine + 0.000330231 Zinc => 52.2462 ADP + 52.2462 H+ + 52.242 Phosphate + 0.749462 Diphosphate in the cytosol. Biomass reaction, no gene assigned.

Genes: WP_040224735.1, WP_040228995.1, WP_040226016.1, WP_040224415.1, WP_040224662.1, WP_040227587.1, WP_040225036.1, WP_040226666.1, WP_040226600.1, WP_040225065.1, WP_040227001.1, WP_082194186.1, WP_040224685.1, WP_040224684.1, WP_040225071.1